C2R09 (sirno/niche_expansion_data): Aromatic Compounds Degradation, Toluene Pathway
Organism: an organism or community that the file does not name
12 reactions and 2 genes.
The model file names no subsystems; reactions are grouped by the subsystem or pathway that their identifiers have in BiGG, VMH, KEGG or MetaCyc, so a group may be only a fragment of its pathway.

reaction | equation | compartment | EC | gene rule | PMID
Catechol 2 3 dioxygenase | O2 + Catechol => 2-Hydroxymuconate semialdehyde | cytosol | 1.13.11.2 | - | -
2 hydroxymuconic semi aldehyde | H2O + 2-Hydroxymuconate semialdehyde => Formate + 2 H+ + 2-Oxopent-4-enoate | cytosol | 3.7.1.9 | SEED_fig_6666666_289153_peg_2360 | -
Toluene monooxygenase  pWW0 | H+ + NADH + O2 + P-methyltoluene => H2O + NAD+ + 4-methylbenzyl alcohol | cytosol | 1.14.13.- | SEED_fig_6666666_289153_peg_1581 | -
Benzyl alcohol dehydrogenase | NAD+ + 4-methylbenzyl alcohol => H+ + NADH + P-methylbenzaldehyde | cytosol | 1.1.1.90 | - | -
Benzaldehyde dehydrogenase | H2O + NAD+ + P-methylbenzaldehyde => 2 H+ + NADH + P-toluate | cytosol | 1.2.1.28, 1.2.1.3, 1.2.1.7 | - | -
Benzoate 1 2 dioxygenase | H+ + NADH + O2 + P-toluate => NAD+ + Cis-1,2-Dihydroxy-4-methylcyclohexa-3,5-diene-1-carboxylate | cytosol | 1.14.12.- | - | -
1 2 dihydrodihydroxybenzoate dehydrogenase | NAD+ + Cis-1,2-Dihydroxy-4-methylcyclohexa-3,5-diene-1-carboxylate => CO2 + NADH + 4-Methylcatechol | cytosol | 1.3.1.67 | - | -
Catechol 2 3 dioxygenase | O2 + 4-Methylcatechol => H+ + 2-Hydroxy-5-methyl-cis,cis-muconic semialdehyde | cytosol | 1.13.11.2 | - | -
2 hydroxymuconic semi aldehyde  p xylene | H2O + 2-Hydroxy-5-methyl-cis,cis-muconic semialdehyde => Formate + H+ + 2-Hydroxy-cis-hex-2,4-dienoate | cytosol | 3.7.1.9 | SEED_fig_6666666_289153_peg_2360 | -
2 oxopent 4 enoate hydratase p xylene | H2O + 2-Hydroxy-cis-hex-2,4-dienoate => 4-Hydroxy-2-oxohexanoic acid | cytosol | 4.2.1.132 | - | -
4-hydroxy-2-oxopentanoate aldolase(p-xylene) | 4-Hydroxy-2-oxohexanoic acid => Propanal + Pyruvate | cytosol | 4.1.3.43 | - | -
Toluene monooxygenase  pWW0 | H+ + NADH + O2 + Toluene => H2O + NAD+ + Benzyl alcohol | cytosol | 1.14.13, 1.14.13. | SEED_fig_6666666_289153_peg_1581 | -